AGORA2 Salmonella enterica subsp enterica serovar Heidelberg str 41563: Heme synthesis
Organism: Salmonella enterica subsp enterica serovar Heidelberg str 41563
9 reactions and 11 genes.

1. Ferrochelatase, Cytosol (FCLTc)
   Fe2+ + Protoporphyrin => 2 H+ + Protoheme  (cytosol)
   Genes: SEEH1563_RS34405

2. Heme O synthase (HEMEOS), EC 2.5.1.-
   Farnesyl diphosphate + H2O + Protoheme => Heme O + Diphosphate  (cytosol)
   Genes: SEEH1563_RS34160

3. glutamate-1-semialdehyde aminotransferase (G1SAT), EC 5.4.3.8
   L-Glutamate 1-semialdehyde <=> 5-Amino-4-oxopentanoate  (cytosol)
   Genes: SEEH1563_RS44445

4. Porphobilinogen Synthase (PPBNGS), EC 4.2.1.24
   2 5-Amino-4-oxopentanoate => 2 H2O + H+ + Porphobilinogen  (cytosol)
   Genes: SEEH1563_RS33820

5. Hydroxymethylbilane Synthase (HMBS), EC 2.5.1.61, 4.3.1.8
   H2O + 4 Porphobilinogen => Hydroxymethylbilane + 4 Ammonium  (cytosol)
   Genes: SEEH1563_RS31910

6. Uroporphyrinogen-Iii Synthase (UPP3S), EC 4.2.1.75
   Hydroxymethylbilane => H2O + Uroporphyrinogen III  (cytosol)
   Genes: (WP_000025501.1 or SEEH1563_RS31915) or (SEEH1563_RS33810 or WP_001272698.1)

7. Uroporphyrinogen Decarboxylase (Uroporphyrinogen Iii) (UPPDC1), EC 4.1.1.37
   4 H+ + Uroporphyrinogen III => 4 CO2 + Coproporphyrinogen III  (cytosol)
   Genes: SEEH1563_RS41105

8. Coproporphyrinogen Oxidase (O2 Required) (CPPPGO), EC 1.3.3.3
   Coproporphyrinogen III + 2 H+ + O2 => 2 CO2 + 2 H2O + Protoporphyrinogen IX  (cytosol)
   Genes: SEEH1563_RS29535

9. uroporphyrinogen decarboxylase (uroporphyrinogen I) (UPPDC2b), EC 4.1.1.37
   UroporphyrinogenI + 4 H+ => 4 CO2 + Coproporphyrinogen I  (cytosol)
   Genes: SEEH1563_RS41105

Genes: SEEH1563_RS29535, SEEH1563_RS34405, SEEH1563_RS44445, SEEH1563_RS34160, SEEH1563_RS31910, SEEH1563_RS33820, WP_000025501.1, SEEH1563_RS31915, SEEH1563_RS33810, WP_001272698.1, SEEH1563_RS41105